AGORA 1.03 Pseudomonas putida F1: Cell wall biosynthesis
Organism: Pseudomonas putida F1
37 reactions and 25 genes.

1. R07384 (CDPEAS)
   CMP + 2 H+ + Plasmenylethanolamine <=> 1-Alkenyl-2-acylglycerol + CDP-ethanolamine(1-)  (cytosol)
   Genes: g.1033.peg.3648

2. Ethanolamine ammonia-lyase (ETHAAL), EC 4.3.1.7
   Ethanolamine => acetaldehyde + Ammonium  (cytosol)
   Genes: g.1033.peg.4305 or g.1033.peg.4921 or g.1033.peg.684

3. Ethanolamine phosphorylase (ETHAP)
   Ethanolamine + phosphate => (2-Aminoethyl)phosphonate + Hydrogen peroxide  (cytosol)
   Genes: g.1033.peg.487

4. glucosamine-1-phosphate N-acetyltransferase (G1PACT), EC 2.3.1.157, 2.3.1.4
   Acetyl-CoA + D-Glucosamine 1-phosphate => N-Acetyl-D-glucosamine 1-phosphate + CoA + H+  (cytosol)
   Genes: 351746.4.peg.5234

5. glutamine synthetase (uaaAgld) (GLNSP1), EC 6.3.1.2
   ATP + Ammonium + Undecaprenyl-diphospho-N-acetylmuramoyl-(N-acetylglucosamine)-L-alanyl-D-glutamyl-L-lysyl-D-alanyl-D-alanine => ADP + H+ + phosphate + Undecaprenyl-diphospho-N-acetylmuramoyl-(N-acetylglucosamine)-L-alanyl-D-glutaminyl-L-lysyl-D-alanyl-D-alanine  (cytosol)
   Genes: g.1033.peg.4975

6. Hexadecanoyl(palmitoyl)-glycerol-3-phosphate O-acyltransferase (HDG3PACT)
   Glycerol 3-phosphate + fa6coa,Iso-C16:0 CoA Isohexadecanoyl-CoA <=> 1-hexadecanoyl-sn-glycerol 3-phosphate + CoA  (cytosol)
   Genes: g.1033.peg.3953 or (g.1033.peg.3241 and g.1033.peg.3545)

7. phosphoglucosamine mutase (PGAMT), EC 5.4.2.10
   D-Glucosamine 1-phosphate <=> D-Glucosamine 6-phosphate  (cytosol)
   Genes: 351746.4.peg.4525

8. Stearoyl-glycerol-3-phosphate O-acyltransferase (SGAT)
   Glycerol 3-phosphate + Stearoyl-CoA (n-C18:0CoA) => 1-octadecanoyl-sn-glycerol 3-phosphate + CoA  (cytosol)
   Genes: g.1033.peg.3953 or (g.1033.peg.3241 and g.1033.peg.3545)

9. Tetradecanoyl-CoA(myristoyl)-glycerol-3-phosphate O-acyltransferase (TDG3PACT)
   Glycerol 3-phosphate + Tetradecanoyl-CoA (n-C14:0CoA) <=> 1-tetradecanoyl-sn-glycerol 3-phosphate + CoA  (cytosol)
   Genes: g.1033.peg.3953 or (g.1033.peg.3241 and g.1033.peg.3545)

10. DTDP-4-Dehydrorhamnose 3, 5-Epimerase (TDPDRE), EC 5.1.3.13
   dTDP-4-dehydro-6-deoxy-alpha-D-glucose(2-) => dTDP-4-dehydro-6-deoxy-L-mannose(2-)  (cytosol)
   Genes: g.1033.peg.3388 or g.1033.peg.2225

11. myristoyl-lipoteichoic acid synthesis (n=24), linked, N-acetylglucosamine substituted (TECA5S140)
   Myristoyllipoteichoic acid (n=24), linked, unsubstituted + 24 UDP-N-acetyl-alpha-D-glucosamine(2-) <=> 24 H+ + Myristoyllipoteichoic acid (n=24), linked, N-acetyl-D-glucosamine + 24 UDP  (cytosol)
   Genes: g.1033.peg.3950

12. palmitoyl-lipoteichoic acid synthesis (n=24), linked, N-acetylglucosamine substituted (TECA5S160)
   Palmitoyllipoteichoic acid (n=24), linked, unsubstituted + 24 UDP-N-acetyl-alpha-D-glucosamine(2-) <=> 24 H+ + Palmitoyllipoteichoic acid (n=24), linked, N-acetyl-D-glucosamine + 24 UDP  (cytosol)
   Genes: g.1033.peg.3950

13. stearoyl-lipoteichoic acid synthesis (n=24), linked, N-acetylglucosamine substituted (TECA5S180)
   Stearoyllipoteichoic acid (n=24), linked, unsubstituted + 24 UDP-N-acetyl-alpha-D-glucosamine(2-) <=> 24 H+ + Stearoyllipoteichoic acid (n=24), linked, N-acetyl-D-glucosamine + 24 UDP  (cytosol)
   Genes: g.1033.peg.3950

14. anteisopentadecanoyl-lipoteichoic acid synthesis (n=24), linked, N-acetylglucosamine substituted (TECA5SAI15)
   Anteisopentadecanoyllipoteichoic acid (n=24), linked, unsubstituted + 24 UDP-N-acetyl-alpha-D-glucosamine(2-) <=> Anteisopentadecanoyllipoteichoic acid (n=24), linked, N-acetyl-D-glucosamine + 24 H+ + 24 UDP  (cytosol)
   Genes: g.1033.peg.3950

15. anteisoheptadecanoyl-lipoteichoic acid synthesis (n=24), linked, N-acetylglucosamine substituted (TECA5SAI17)
   Anteisoheptadecanoyllipoteichoic acid (n=24), linked, unsubstituted + 24 UDP-N-acetyl-alpha-D-glucosamine(2-) <=> Anteisoheptadecanoyllipoteichoic acid (n=24), linked, N-acetyl-D-glucosamine + 24 H+ + 24 UDP  (cytosol)
   Genes: g.1033.peg.3950

16. isotetradecanoyl-lipoteichoic acid synthesis (n=24), linked, N-acetylglucosamine substituted (TECA5SI14)
   Isotetradecanoyllipoteichoic acid (n=24), linked, unsubstituted + 24 UDP-N-acetyl-alpha-D-glucosamine(2-) <=> 24 H+ + Isotetradecanoyllipoteichoic acid (n=24), linked, N-acetyl-D-glucosamine + 24 UDP  (cytosol)
   Genes: g.1033.peg.3950

17. isopentadecanoyl-lipoteichoic acid synthesis (n=24), linked, N-acetylglucosamine substituted (TECA5SI15)
   Isopentadecanoyllipoteichoic acid (n=24), linked, unsubstituted + 24 UDP-N-acetyl-alpha-D-glucosamine(2-) <=> 24 H+ + Isopentadecanoyllipoteichoic acid (n=24), linked, N-acetyl-D-glucosamine + 24 UDP  (cytosol)
   Genes: g.1033.peg.3950

18. isohexadecanoyl-lipoteichoic acid synthesis (n=24), linked, N-acetylglucosamine substituted (TECA5SI16)
   Isohexadecanoyllipoteichoic acid (n=24), linked, unsubstituted + 24 UDP-N-acetyl-alpha-D-glucosamine(2-) <=> 24 H+ + Isohexadecanoyllipoteichoic acid (n=24), linked, N-acetyl-D-glucosamine + 24 UDP  (cytosol)
   Genes: g.1033.peg.3950

19. isoheptadecanoyl-lipoteichoic acid synthesis (n=24), linked, N-acetylglucosamine substituted (TECA5SI17)
   Isoheptadecanoyllipoteichoic acid (n=24), linked, unsubstituted + 24 UDP-N-acetyl-alpha-D-glucosamine(2-) <=> 24 H+ + Isoheptadecanoyllipoteichoic acid (n=24), linked, N-acetyl-D-glucosamine + 24 UDP  (cytosol)
   Genes: g.1033.peg.3950

20. Teichoic acid D-alanine substituted export (TECAAE)
   Peptidoglycan polymer (n-1 subunits) + Prenol-45n teichoic acid-alanine substituted <=> glycerol teichoic acid (n=45), linked, D-ala substituted + Undecaprenyl phosphate  (cytosol)
   Genes: g.1033.peg.3635 and unknown gene

21. UDP-N-acetylglucosamine:undecaprenylphosphate N-acetylglucosamine -1-phosphate transferase (ACGAMT)
   UDP-N-acetyl-alpha-D-glucosamine(2-) + Undecaprenyl phosphate => UMP + Undecaprenyl diphospho N-acetyl-glucosamine  (cytosol)
   Genes: g.1033.peg.3950

22. phospho-N-acetylmuramoyl-pentapeptide-transferase (gamma-glutamate) (PAPPT2), EC 2.7.8.13
   UDP-N-acetylmuramoyl-L-alanyl-gamma-D-glutamyl-L-lysyl-D-alanyl-D-alanine + Undecaprenyl phosphate => Undecaprenyl-diphospho-N-acetylmuramoyl-L-alanyl-gamma-D-glutamyl-L-lysyl-D-alanyl-D-alanine + UMP  (cytosol)
   Genes: g.1033.peg.3648

23. UDP-N-acetylglucosamine-N-acetylmuramyl-(pentapeptide)pyrophosphoryl-undecaprenol N-acetylglucosamine transferase (UAGPT2), EC 2.4.1.227
   Undecaprenyl-diphospho-N-acetylmuramoyl-L-alanyl-gamma-D-glutamyl-L-lysyl-D-alanyl-D-alanine + UDP-N-acetyl-alpha-D-glucosamine(2-) => H+ + Undecaprenyl-diphospho-N-acetylmuramoyl-(N-acetylglucosamine)-L-alanyl-gamma-D-glutamyl-L-lysyl-D-alanyl-D-alanine + UDP  (cytosol)
   Genes: g.1033.peg.3092

24. glutamine synthetase (uaaGgla) (GLNSP2), EC 6.3.1.2, 6.3.5.-
   ATP + Ammonium + Undecaprenyl-diphospho-N-acetylmuramoyl-(N-acetylglucosamine)-L-alanyl-gamma-D-glutamyl-L-lysyl-D-alanyl-D-alanine => ADP + H+ + phosphate + Undecaprenyl-diphospho-N-acetylmuramoyl-(N-acetylglucosamine)-L-alanyl-D-isoglutaminyl-L-lysyl-D-alanyl-D-alanine  (cytosol)
   Genes: g.1033.peg.4975

25. phospho-N-acetylmuramoyl-pentapeptide-transferase (meso-2,6-diaminopimelate) (PAPPT3), EC 2.7.8.13
   Undecaprenyl phosphate + UDP-N-acetylmuramoyl-L-alanyl-D-glutamyl-meso-2,6-diaminopimeloyl-D-alanyl-D-alanine => Undecaprenyl-diphospho-N-acetylmuramoyl-L-alanyl-D-glutamyl-meso-2,6-diaminopimeloyl-D-alanyl-D-alanine + UMP  (cytosol)
   Genes: g.1033.peg.3648

26. UDP-N-acetylglucosamine-N-acetylmuramyl-(pentapeptide)pyrophosphoryl-undecaprenol N-acetylglucosamine transferase (UAGPT3), EC 2.4.1.227
   UDP-N-acetyl-alpha-D-glucosamine(2-) + Undecaprenyl-diphospho-N-acetylmuramoyl-L-alanyl-D-glutamyl-meso-2,6-diaminopimeloyl-D-alanyl-D-alanine => H+ + Undecaprenyl-diphospho-N-acetylmuramoyl-(N-acetylglucosamine)-L-ala-D-glu-meso-2,6-diaminopimeloyl-D-ala-D-ala + UDP  (cytosol)
   Genes: g.1033.peg.3092

27. glutamine synthetase (uaagmda) (GLNSP3), EC 6.3.1.2
   ATP + Ammonium + Undecaprenyl-diphospho-N-acetylmuramoyl-(N-acetylglucosamine)-L-ala-D-glu-meso-2,6-diaminopimeloyl-D-ala-D-ala => ADP + H+ + phosphate + Undecaprenyl-diphospho-N-acetylmuramoyl-(N-acetylglucosamine)-L-alanyl-D-glutaminyl-meso-2,6-diaminopimeloyl-D-alanyl-D-alanine  (cytosol)
   Genes: g.1033.peg.4975

28. Peptidoglycan subunit synthesis (PEPGLY)
   Peptidoglycan polymer (n-1 subunits) + H+ + Undecaprenyl-diphospho-N-acetylmuramoyl-(N-acetylglucosamine)-L-ala-D-glu-meso-2,6-diaminopimeloyl-D-ala-D-ala => Peptidoglycan polymer (n subunits) + CO2 + Undecaprenyl diphosphate  (cytosol)
   Genes: g.1033.peg.4564 or g.1033.peg.4994

29. undecaprenyl-diphosphatase (UDCPDP)
   H2O + Undecaprenyl diphosphate => H+ + phosphate + Undecaprenyl phosphate  (cytosol)
   Genes: g.1033.peg.2021

30. Teichoic acid glucose substituted export (TECAGE)
   Peptidoglycan polymer (n-1 subunits) + Prenol-45n teichoic acid-glucose substituted <=> glycerol teichoic acid (n=45), linked, glucose substituted + Undecaprenyl phosphate  (cytosol)
   Genes: unknown gene and g.1033.peg.3635

31. Teichoic acid unsubstituted export (TECAUE)
   Peptidoglycan polymer (n-1 subunits) + Prenol-45n teichoic acid <=> glycerol teichoic acid (n=45), linked, unsubstituted + Undecaprenyl phosphate  (cytosol)
   Genes: unknown gene and g.1033.peg.3635

32. UDP-N-acetylenolpyruvoylglucosamine reductase (UAPGR), EC 1.3.1.98
   H+ + NADPH + UDP-N-acetyl-3-O-(1-carboxyvinyl)-D-glucosamine => NADP+ + UDP-N-acetylmuramate  (cytosol)
   Genes: g.1033.peg.3618

33. UDP-N-acetylmuramoyl-L-alanine synthetase (UAMAS), EC 6.3.2.8
   L-alanine + ATP + UDP-N-acetylmuramate => ADP + H+ + phosphate + UDP-N-acetylmuramoyl-L-alanine  (cytosol)
   Genes: g.1033.peg.3471

34. UDP-N-acetylmuramoyl-L-alanyl-D-glutamate synthetase (UAMAGS), EC 6.3.2.9
   ATP + D-Glutamate + UDP-N-acetylmuramoyl-L-alanine => ADP + H+ + phosphate + UDP-N-acetylmuramoyl-L-alanyl-D-glutamate  (cytosol)
   Genes: g.1033.peg.3311

35. UDP-N-acetylmuramoyl-L-alanyl-D-glutamyl-meso-2,6-diaminopimelate synthetase (UAAGDS), EC 6.3.2.13
   meso-2,6-Diaminoheptanedioate + ATP + UDP-N-acetylmuramoyl-L-alanyl-D-glutamate => ADP + H+ + phosphate + UDP-N-acetylmuramoyl-L-alanyl-D-gamma-glutamyl-meso-2,6-diaminopimelate  (cytosol)
   Genes: g.1033.peg.3451

36. UDP-N-acetylmuramoyl-L-alanyl-D-glutamyl-meso-2,6-diaminopimeloyl-D-alanyl-D-alanine synthetase (UGMDDS), EC 6.3.2.10
   D-Alanyl-D-alanine + ATP + UDP-N-acetylmuramoyl-L-alanyl-D-gamma-glutamyl-meso-2,6-diaminopimelate => ADP + H+ + phosphate + UDP-N-acetylmuramoyl-L-alanyl-D-glutamyl-meso-2,6-diaminopimeloyl-D-alanyl-D-alanine  (cytosol)
   Genes: g.1033.peg.3563

37. Undecaprenyl diphosphate synthase (UDCPDPS), EC 2.5.1, 2.5.1.31, 2.5.1.
   Farnesyl diphosphate + 8 Isopentenyl diphosphate => 8 Diphosphate + Undecaprenyl diphosphate  (cytosol)
   Genes: g.1033.peg.3509